A KEGG organism pathway
Organism: Rasiella rasia (Prokaryotes > Bacteria > Bacteroidota > Rasiella)
Projected from a reference pathway through KEGG orthologs, so not all of it need apply to this organism.
Only part of this genome's gene assignments is listed here. (part 2 of 3)

Reaction sequence 18 (genes listed for only part of it)
8) Coproporphyrinogen III <=> Protoporphyrinogen IX. Coproporphyrinogen III + Oxygen <=> Protoporphyrinogen IX + 2 CO2 + 2 H2O (R03220, EC 1.3.3.3). Catalysed by coproporphyrinogen III oxidase: hemF (G5B37_10525).
9) Protoporphyrinogen IX <=> Protoporphyrin. Reaction R03222 or R09489 or R12605.
10) Protoporphyrin <=> Heme. Protoporphyrin + Fe2+ <=> Heme + 2 H+ (R00310, EC 4.98.1.1). Catalysed by protoporphyrin/coproporphyrin ferrochelatase: hemH (G5B37_10570).

Reaction sequence 19 (genes listed for only part of it)
1) alpha-D-Glucose <=> alpha-D-Glucose 6-phosphate. Reaction R01786 or R02189 or R09085.
2) alpha-D-Glucose 6-phosphate <=> D-Fructose 6-phosphate. Reaction R13199 (pgi), as in step 9 of reaction sequence 17.
3) D-Fructose 6-phosphate <=> D-Fructose 1,6-bisphosphate. ATP + D-Fructose 6-phosphate <=> ADP + D-Fructose 1,6-bisphosphate (R00756, EC 2.7.1.11). Catalysed by 6-phosphofructokinase 1: pfkA (G5B37_04510).
4) D-Fructose 1,6-bisphosphate <=> Glycerone phosphate + D-Glyceraldehyde 3-phosphate. Reaction R01068 (fbaA), as in step 7 of reaction sequence 7.
5) Glycerone phosphate <=> D-Glyceraldehyde 3-phosphate. Reaction R01015.
6) D-Glyceraldehyde 3-phosphate <=> 3-Phospho-D-glyceroyl phosphate. Reaction R01061 or R01063.
7) 3-Phospho-D-glyceroyl phosphate <=> 3-Phospho-D-glycerate. Reaction R01512 (G5B37_10100), as in step 4 of reaction sequence 7.
8) 3-Phospho-D-glycerate <=> 2-Phospho-D-glycerate. Reaction R01518.
9) 2-Phospho-D-glycerate <=> Phosphoenolpyruvate. Reaction R00658 (eno), as in step 2 of reaction sequence 7.
10) Phosphoenolpyruvate <=> Pyruvate. ATP + Pyruvate <=> ADP + Phosphoenolpyruvate (R00200, EC 2.7.1.40). Catalysed by pyruvate kinase: pyk (G5B37_09605).

Reaction sequence 20 (genes listed for only part of it)
1) IMP <=> Xanthosine 5'-phosphate. IMP + NAD+ + H2O <=> Xanthosine 5'-phosphate + NADH + H+ (R01130, EC 1.1.1.205). Catalysed by IMP dehydrogenase: guaB (G5B37_04835).
2) Xanthosine 5'-phosphate <=> GMP. ATP + Xanthosine 5'-phosphate + Ammonia <=> AMP + Diphosphate + GMP (R01230, EC 6.3.5.2). Catalysed by GMP synthase (glutamine-hydrolysing): guaA (G5B37_05210). Alternatively: ATP + Xanthosine 5'-phosphate + L-Glutamine + H2O <=> AMP + Diphosphate + GMP + L-Glutamate (R01231, EC 6.3.5.2). Catalysed by GMP synthase (glutamine-hydrolysing): guaA.
3) GMP <=> GDP. ATP + GMP <=> ADP + GDP (R00332, EC 2.7.4.8). Catalysed by guanylate kinase: gmk (G5B37_10840).
4) GDP <=> GTP. Reaction R00330.

Reaction sequence 21 (genes listed for only part of it)
1) D-Fructose 6-phosphate <=> D-Glucosamine 6-phosphate. L-Glutamine + D-Fructose 6-phosphate <=> L-Glutamate + D-Glucosamine 6-phosphate (R00768, EC 2.6.1.16). Catalysed by glutamine---fructose-6-phosphate transaminase (isomerizing): glmS (G5B37_08335).
2) D-Glucosamine 6-phosphate <=> alpha-D-Glucosamine 1-phosphate. Reaction R02060.
3) alpha-D-Glucosamine 1-phosphate <=> N-Acetyl-alpha-D-glucosamine 1-phosphate. Reaction R05332.
4) N-Acetyl-alpha-D-glucosamine 1-phosphate <=> UDP-N-acetyl-alpha-D-glucosamine. Reaction R00416.
5) UDP-N-acetyl-alpha-D-glucosamine <=> UDP-N-acetyl-3-(1-carboxyvinyl)-D-glucosamine. Phosphoenolpyruvate + UDP-N-acetyl-alpha-D-glucosamine <=> UDP-N-acetyl-3-(1-carboxyvinyl)-D-glucosamine + Orthophosphate (R00660, EC 2.5.1.7). Catalysed by UDP-N-acetylglucosamine 1-carboxyvinyltransferase: murA (G5B37_14990).
6) UDP-N-acetyl-3-(1-carboxyvinyl)-D-glucosamine <=> UDP-N-acetylmuramate. UDP-N-acetylmuramate + NAD+ <=> UDP-N-acetyl-3-(1-carboxyvinyl)-D-glucosamine + NADH + H+ (R03191, EC 1.3.1.98). Catalysed by UDP-N-acetylmuramate dehydrogenase: murB (G5B37_13235). Alternatively: UDP-N-acetylmuramate + NADP+ <=> UDP-N-acetyl-3-(1-carboxyvinyl)-D-glucosamine + NADPH + H+ (R03192, EC 1.3.1.98). Catalysed by UDP-N-acetylmuramate dehydrogenase: murB.

Reaction sequence 22 (genes listed for only part of it)
1) L-Methionine <=> S-Adenosyl-L-methionine. Reaction R00177.
2) S-Adenosyl-L-methionine <=> S-Adenosyl-L-homocysteine. S-Adenosyl-L-methionine + DNA cytosine <=> S-Adenosyl-L-homocysteine + 5-Methylcytosine in DNA (R04858, EC 2.1.1.37). Catalysed by DNA (cytosine-5)-methyltransferase 1: dcm (G5B37_03530), dcm (G5B37_07855).
3) S-Adenosyl-L-homocysteine <=> L-Homocysteine. S-Adenosyl-L-homocysteine + H2O <=> Adenosine + L-Homocysteine (R00192, EC 3.13.2.1). Catalysed by adenosylhomocysteinase: G5B37_08190.
4) L-Serine + L-Homocysteine <=> L-Cystathionine. L-Serine + L-Homocysteine <=> L-Cystathionine + H2O (R01290, EC 4.2.1.22). Catalysed by cystathionine beta-synthase: G5B37_05645.

Reaction sequence 23 (genes listed for only part of it)
1) Acetyl-CoA <=> Malonyl-CoA. ATP + Acetyl-CoA + HCO3- <=> ADP + Orthophosphate + Malonyl-CoA (R00742, EC 6.4.1.2). Catalysed by acetyl-CoA carboxylase, biotin carboxylase subunit: accC (G5B37_09835); acetyl-CoA carboxylase carboxyl transferase subunit alpha: G5B37_14170; acetyl-CoA carboxylase carboxyl transferase subunit beta: G5B37_12855; acetyl-CoA carboxylase biotin carboxyl carrier protein: accB (G5B37_09840).
2) Malonyl-CoA <=> Malonyl-[acyl-carrier protein]. Malonyl-CoA + Acyl-carrier protein <=> CoA + Malonyl-[acyl-carrier protein] (R01626, EC 2.3.1.39). Catalysed by [acyl-carrier-protein] S-malonyltransferase: fabD (G5B37_11800).
3) From the substrate of step 1: Acetyl-CoA <=> Acetyl-[acyl-carrier protein]. Reaction R01624.
4) Acetyl-[acyl-carrier protein] + Malonyl-[acyl-carrier protein] <=> Acetoacetyl-[acp]. Reaction R04355 (G5B37_02100, fabF), as in step 1 of reaction sequence 1.

Reaction sequence 24 (genes listed for only part of it)
1) 3-Phospho-D-glycerate <=> 3-Phosphonooxypyruvate. 3-Phospho-D-glycerate + NAD+ <=> 3-Phosphonooxypyruvate + NADH + H+ (R01513, EC 1.1.1.95). Catalysed by D-3-phosphoglycerate dehydrogenase / 2-oxoglutarate reductase: G5B37_03085.
2) 3-Phosphonooxypyruvate <=> O-Phospho-L-serine. O-Phospho-L-serine + 2-Oxoglutarate <=> 3-Phosphonooxypyruvate + L-Glutamate (R04173, EC 2.6.1.52). Catalysed by phosphoserine aminotransferase: serC (G5B37_03080).
3) O-Phospho-L-serine <=> L-Serine. Reaction R00582.

Reaction sequence 25 (genes listed for only part of it)
1) D-Ribulose 5-phosphate <=> D-Arabinose 5-phosphate. Reaction R01530.
2) D-Arabinose 5-phosphate <=> 3-Deoxy-D-manno-octulosonate 8-phosphate. 3-Deoxy-D-manno-octulosonate 8-phosphate + Orthophosphate <=> Phosphoenolpyruvate + D-Arabinose 5-phosphate + H2O (R03254, EC 2.5.1.55). Catalysed by 2-dehydro-3-deoxyphosphooctonate aldolase (KDO 8-P synthase): kdsA (G5B37_05820).
3) 3-Deoxy-D-manno-octulosonate 8-phosphate <=> 3-Deoxy-D-manno-octulosonate. 3-Deoxy-D-manno-octulosonate 8-phosphate + H2O <=> 3-Deoxy-D-manno-octulosonate + Orthophosphate (R03350, EC 3.1.3.45). Catalysed by 3-deoxy-D-manno-octulosonate 8-phosphate phosphatase (KDO 8-P phosphatase): G5B37_05105.
4) 3-Deoxy-D-manno-octulosonate <=> CMP-3-deoxy-D-manno-octulosonate. Reaction R03351.

Reaction sequence 26 (genes listed for only part of it)
1) Propanoyl-CoA <=> (S)-Methylmalonyl-CoA. Reaction R01859.
2) (S)-Methylmalonyl-CoA <=> (R)-Methylmalonyl-CoA. (R)-Methylmalonyl-CoA <=> (S)-Methylmalonyl-CoA (R02765, EC 5.1.99.1). Catalysed by methylmalonyl-CoA/ethylmalonyl-CoA epimerase: mce (G5B37_09880).
3) (R)-Methylmalonyl-CoA <=> Succinyl-CoA (R00833, EC 5.4.99.2). Catalysed by methylmalonyl-CoA mutase: scpA (G5B37_00365).

Reaction sequence 27 (genes listed for only part of it)
1) UDP-N-acetyl-alpha-D-glucosamine <=> UDP-N-acetyl-2-amino-2-deoxy-D-glucuronate. UDP-N-acetyl-alpha-D-glucosamine + 2 NAD+ + H2O <=> UDP-N-acetyl-2-amino-2-deoxy-D-glucuronate + 2 NADH + 2 H+ (R00421, EC 1.1.1.136). Catalysed by UDP-N-acetyl-D-glucosamine/UDP-N-acetyl-D-galactosamine dehydrogenase: G5B37_13860.
2) UDP-N-acetyl-2-amino-2-deoxy-D-glucuronate <=> UDP-N-acetyl-D-galactosaminuronic acid. Reaction R08706.
3) From the substrate of step 1: UDP-N-acetyl-alpha-D-glucosamine <=> UDP-N-acetyl-D-galactosamine. Reaction R00418.
4) UDP-N-acetyl-D-galactosamine <=> UDP-N-acetyl-D-galactosaminuronic acid. UDP-N-acetyl-D-galactosamine + 2 NAD+ + H2O <=> UDP-N-acetyl-D-galactosaminuronic acid + 2 NADH + 2 H+ (R06894, EC 1.1.1.-). Catalysed by UDP-N-acetyl-D-glucosamine/UDP-N-acetyl-D-galactosamine dehydrogenase: G5B37_13860.

Further reactions
3-Oxopalmitoyl-CoA <=> Tetradecanoyl-CoA + Acetyl-CoA. Tetradecanoyl-CoA + Acetyl-CoA <=> CoA + 3-Oxopalmitoyl-CoA (R03991, EC 2.3.1.16). Catalysed by acetyl-CoA acyltransferase: G5B37_14590.
3-Oxotetradecanoyl-CoA <=> Lauroyl-CoA + Acetyl-CoA. Lauroyl-CoA + Acetyl-CoA <=> CoA + 3-Oxotetradecanoyl-CoA (R03858, EC 2.3.1.16). Catalysed by acetyl-CoA acyltransferase: G5B37_14590.
3-Oxododecanoyl-CoA <=> Decanoyl-CoA + Acetyl-CoA. Decanoyl-CoA + Acetyl-CoA <=> CoA + 3-Oxododecanoyl-CoA (R04742, EC 2.3.1.16). Catalysed by acetyl-CoA acyltransferase: G5B37_14590.
3-Oxodecanoyl-CoA <=> Octanoyl-CoA + Acetyl-CoA. Octanoyl-CoA + Acetyl-CoA <=> CoA + 3-Oxodecanoyl-CoA (R03778, EC 2.3.1.16). Catalysed by acetyl-CoA acyltransferase: G5B37_14590.
3-Oxooctanoyl-CoA <=> Hexanoyl-CoA + Acetyl-CoA. Hexanoyl-CoA + Acetyl-CoA <=> CoA + 3-Oxooctanoyl-CoA (R04747, EC 2.3.1.16). Catalysed by acetyl-CoA acyltransferase: G5B37_14590.
3-Oxohexanoyl-CoA <=> Butanoyl-CoA + Acetyl-CoA. Acetyl-CoA + Butanoyl-CoA <=> CoA + 3-Oxohexanoyl-CoA (R01177, EC 2.3.1.16, 2.3.1.9). Catalysed by acetyl-CoA C-acetyltransferase: G5B37_02580; acetyl-CoA acyltransferase: G5B37_14590.
Crotonoyl-CoA <=> (S)-3-Hydroxybutanoyl-CoA. (S)-3-Hydroxybutanoyl-CoA <=> Crotonoyl-CoA + H2O (R03026, EC 4.2.1.150). Catalysed by short-chain-enoyl-CoA hydratase: G5B37_10595.
Acetoacetyl-CoA <=> Acetyl-CoA. 2 Acetyl-CoA <=> CoA + Acetoacetyl-CoA (R00238, EC 2.3.1.16, 2.3.1.9). Catalysed by acetyl-CoA C-acetyltransferase: G5B37_02580; acetyl-CoA acyltransferase: G5B37_14590.
2-Hydroxymuconate semialdehyde <=> 2-Hydroxymuconate. 2-Hydroxymuconate semialdehyde + NAD+ + H2O <=> 2-Hydroxymuconate + NADH + H+ (R02762, EC 1.2.1.85). Catalysed by aminomuconate-semialdehyde/2-hydroxymuconate-6-semialdehyde dehydrogenase: G5B37_13135.
2-Hydroxy-5-methyl-cis,cis-muconic semialdehyde <=> 2-Hydroxy-5-methyl-cis,cis-muconate. 2-Hydroxy-5-methyl-cis,cis-muconic semialdehyde + NAD+ + H2O <=> 2-Hydroxy-5-methyl-cis,cis-muconate + NADH + H+ (R05353, EC 1.2.1.85). Catalysed by aminomuconate-semialdehyde/2-hydroxymuconate-6-semialdehyde dehydrogenase: G5B37_13135.
3-Oxo-OPC8-CoA <=> OPC6-CoA. OPC6-CoA + Acetyl-CoA <=> CoA + 3-Oxo-OPC8-CoA (R07891, EC 2.3.1.16). Catalysed by acetyl-CoA acyltransferase: G5B37_14590.
3-Oxo-OPC6-CoA <=> OPC4-CoA. OPC4-CoA + Acetyl-CoA <=> CoA + 3-Oxo-OPC6-CoA (R07895, EC 2.3.1.16). Catalysed by acetyl-CoA acyltransferase: G5B37_14590.
3-Oxo-OPC4-CoA <=> (+)-7-Isojasmonic acid CoA. (+)-7-Isojasmonic acid CoA + Acetyl-CoA <=> CoA + 3-Oxo-OPC4-CoA (R07899, EC 2.3.1.16). Catalysed by acetyl-CoA acyltransferase: G5B37_14590.
(2S)-Ethylmalonyl-CoA <=> (2R)-Ethylmalonyl-CoA (R09979, EC 5.1.99.1). Catalysed by methylmalonyl-CoA/ethylmalonyl-CoA epimerase: mce.
2-Oxoglutarate <=> L-Glutamate. L-Glutamate + NADP+ + H2O <=> 2-Oxoglutarate + Ammonia + NADPH + H+ (R00248, EC 1.4.1.4). Catalysed by glutamate dehydrogenase (NADP+): gdhA (G5B37_10905).
D-Erythrose 4-phosphate + Glycerone phosphate <=> Sedoheptulose 1,7-bisphosphate. Sedoheptulose 1,7-bisphosphate <=> Glycerone phosphate + D-Erythrose 4-phosphate (R01829, EC 4.1.2.13). Catalysed by fructose-bisphosphate aldolase, class II: fbaA.
GTP <=> Formamidopyrimidine nucleoside triphosphate. GTP + H2O <=> Formamidopyrimidine nucleoside triphosphate (R00428, EC 3.5.4.16). Catalysed by GTP cyclohydrolase IA: folE (G5B37_03125), folE (G5B37_06135).
Formamidopyrimidine nucleoside triphosphate <=> 2,5-Diaminopyrimidine nucleoside triphosphate. Formamidopyrimidine nucleoside triphosphate + H2O <=> 2,5-Diaminopyrimidine nucleoside triphosphate + Formate (R05046, EC 3.5.4.16). Catalysed by GTP cyclohydrolase IA: folE.
2,5-Diaminopyrimidine nucleoside triphosphate <=> 2,5-Diamino-6-(5'-triphosphoryl-3',4'-trihydroxy-2'-oxopentyl)-amino-4-oxopyrimidine (R05048, EC 3.5.4.16). Catalysed by GTP cyclohydrolase IA: folE.
2,5-Diamino-6-(5'-triphosphoryl-3',4'-trihydroxy-2'-oxopentyl)-amino-4-oxopyrimidine <=> 7,8-Dihydroneopterin 3'-triphosphate. 7,8-Dihydroneopterin 3'-triphosphate + H2O <=> 2,5-Diamino-6-(5'-triphosphoryl-3',4'-trihydroxy-2'-oxopentyl)-amino-4-oxopyrimidine (R04639, EC 3.5.4.16). Catalysed by GTP cyclohydrolase IA: folE.
7,8-Dihydroneopterin 3'-triphosphate <=> 7,8-Dihydroneopterin. 7,8-Dihydroneopterin 3'-triphosphate + 3 H2O <=> 7,8-Dihydroneopterin + 3 Orthophosphate (R04620, EC 3.1.3.1). Catalysed by alkaline phosphatase: G5B37_12430.
7,8-Dihydroneopterin <=> 6-(Hydroxymethyl)-7,8-dihydropterin. 7,8-Dihydroneopterin <=> Glycolaldehyde + 6-(Hydroxymethyl)-7,8-dihydropterin (R03504, EC 4.1.2.25). Catalysed by 7,8-dihydroneopterin aldolase/epimerase/oxygenase: folB (G5B37_10025).
6-(Hydroxymethyl)-7,8-dihydropterin <=> Dihydropteroate. 6-(Hydroxymethyl)-7,8-dihydropterin + 4-Aminobenzoate <=> Dihydropteroate + H2O (R03066, EC 2.5.1.15). Catalysed by dihydropteroate synthase: folP (G5B37_13360).
6-Hydroxymethyl-7,8-dihydropterin diphosphate <=> Dihydropteroate. 6-Hydroxymethyl-7,8-dihydropterin diphosphate + 4-Aminobenzoate <=> Diphosphate + Dihydropteroate (R03067, EC 2.5.1.15). Catalysed by dihydropteroate synthase: folP.
Isopentenyl diphosphate <=> Dimethylallyl diphosphate (R01123, EC 5.3.3.2). Catalysed by isopentenyl-diphosphate Delta-isomerase: idi (G5B37_05485).
5-Oxopentanoate <=> Glutarate. 5-Oxopentanoate + NAD+ + H2O <=> Glutarate + NADH + H+ (R02401, EC 1.2.1.20). Catalysed by succinate-semialdehyde dehydrogenase / glutarate-semialdehyde dehydrogenase: G5B37_02395.
Chorismate <=> Isochorismate (R01717, EC 5.4.4.2). Catalysed by isochorismate synthase: G5B37_00340.
Isochorismate <=> 2-Succinyl-5-enolpyruvyl-6-hydroxy-3-cyclohexene-1-carboxylate. Isochorismate + 2-Oxoglutarate <=> 2-Succinyl-5-enolpyruvyl-6-hydroxy-3-cyclohexene-1-carboxylate + CO2 (R08165, EC 2.2.1.9). Catalysed by 2-succinyl-5-enolpyruvyl-6-hydroxy-3-cyclohexene-1-carboxylate synthase: menD (G5B37_00345).
2-Succinylbenzoyl-CoA <=> 1,4-Dihydroxy-2-naphthoyl-CoA. 2-Succinylbenzoyl-CoA <=> 1,4-Dihydroxy-2-naphthoyl-CoA + H2O (R07263, EC 4.1.3.36). Catalysed by naphthoate synthase: G5B37_01200.
L-2-Aminoadipate 6-semialdehyde <=> L-2-Aminoadipate (R13037). Catalysed by L-aminoadipate-semialdehyde dehydrogenase: G5B37_10695.
UDP-N-acetyl-alpha-D-glucosamine <=> UDP-3-O-(3-hydroxytetradecanoyl)-N-acetylglucosamine. (3R)-3-Hydroxytetradecanoyl-[acyl-carrier protein] + UDP-N-acetyl-alpha-D-glucosamine <=> Acyl-carrier protein + UDP-3-O-(3-hydroxytetradecanoyl)-N-acetylglucosamine (R04567, EC 2.3.1.129). Catalysed by UDP-N-acetylglucosamine acyltransferase: lpxA (G5B37_01855).
UDP-2,3-bis(3-hydroxytetradecanoyl)glucosamine + Lipid X <=> Lipid A disaccharide. UDP-2,3-bis(3-hydroxytetradecanoyl)glucosamine + Lipid X <=> UDP + Lipid A disaccharide (R04606, EC 2.4.1.182). Catalysed by lipid-A-disaccharide synthase: lpxB (G5B37_07385).
Lipid A disaccharide <=> 2,3,2'3'-Tetrakis(3-hydroxytetradecanoyl)-D-glucosaminyl-1,6-beta-D-glucosamine 1,4'-bisphosphate. ATP + Lipid A disaccharide <=> ADP + 2,3,2'3'-Tetrakis(3-hydroxytetradecanoyl)-D-glucosaminyl-1,6-beta-D-glucosamine 1,4'-bisphosphate (R04657, EC 2.7.1.130). Catalysed by tetraacyldisaccharide 4'-kinase: lpxK (G5B37_13190).
Malonyl-[acp] methyl ester <=> 3-Ketoglutaryl-[acp] methyl ester. Malonyl-[acp] methyl ester + Malonyl-[acyl-carrier protein] <=> 3-Ketoglutaryl-[acp] methyl ester + CO2 + Acyl-carrier protein (R10115, EC 2.3.1.179, 2.3.1.41). Catalysed by 3-oxoacyl-[acyl-carrier-protein] synthase I: G5B37_02100; 3-oxoacyl-[acyl-carrier-protein] synthase II: fabF.
3-Ketoglutaryl-[acp] methyl ester <=> 3-Hydroxyglutaryl-[acp] methyl ester. 3-Ketoglutaryl-[acp] methyl ester + NADPH + H+ <=> 3-Hydroxyglutaryl-[acp] methyl ester + NADP+ (R10116, EC 1.1.1.100). Catalysed by 3-oxoacyl-[acyl-carrier protein] reductase: fabG, G5B37_02355.
Glutaryl-[acp] methyl ester <=> 3-Ketopimeloyl-[acp] methyl ester. Glutaryl-[acp] methyl ester + Malonyl-[acyl-carrier protein] <=> 3-Ketopimeloyl-[acp] methyl ester + CO2 + Acyl-carrier protein (R10119, EC 2.3.1.179, 2.3.1.41). Catalysed by 3-oxoacyl-[acyl-carrier-protein] synthase I: G5B37_02100; 3-oxoacyl-[acyl-carrier-protein] synthase II: fabF.
3-Ketopimeloyl-[acp] methyl ester <=> 3-Hydroxypimeloyl-[acp] methyl ester. 3-Ketopimeloyl-[acp] methyl ester + NADPH + H+ <=> 3-Hydroxypimeloyl-[acp] methyl ester + NADP+ (R10120, EC 1.1.1.100). Catalysed by 3-oxoacyl-[acyl-carrier protein] reductase: fabG, G5B37_02355.
Uridine <=> alpha-D-Ribose 1-phosphate. Uridine + Orthophosphate <=> Uracil + alpha-D-Ribose 1-phosphate (R01876, EC 2.4.2.3). Catalysed by uridine phosphorylase: G5B37_02040.
GTP <=> 2,5-Diamino-6-(5-phospho-D-ribosylamino)pyrimidin-4(3H)-one. GTP + 4 H2O <=> Formate + 2,5-Diamino-6-(5-phospho-D-ribosylamino)pyrimidin-4(3H)-one + 2 Orthophosphate (R00425, EC 3.5.4.25). Catalysed by 3,4-dihydroxy 2-butanone 4-phosphate synthase / GTP cyclohydrolase II: ribB (G5B37_04680).
2,5-Diamino-6-(5-phospho-D-ribosylamino)pyrimidin-4(3H)-one <=> 5-Amino-6-(5'-phosphoribosylamino)uracil. 2,5-Diamino-6-(5-phospho-D-ribosylamino)pyrimidin-4(3H)-one + H2O <=> 5-Amino-6-(5'-phosphoribosylamino)uracil + Ammonia (R03459, EC 3.5.4.26). Catalysed by diaminohydroxyphosphoribosylaminopyrimidine deaminase / 5-amino-6-(5-phosphoribosylamino)uracil reductase: ribD (G5B37_14390).
5-Amino-6-(5'-phosphoribosylamino)uracil <=> 5-Amino-6-(5'-phospho-D-ribitylamino)uracil. 5-Amino-6-(5'-phospho-D-ribitylamino)uracil + NADP+ <=> 5-Amino-6-(5'-phosphoribosylamino)uracil + NADPH + H+ (R03458, EC 1.1.1.193). Catalysed by diaminohydroxyphosphoribosylaminopyrimidine deaminase / 5-amino-6-(5-phosphoribosylamino)uracil reductase: ribD.
D-Ribulose 5-phosphate <=> L-3,4-Dihydroxybutan-2-one 4-phosphate. D-Ribulose 5-phosphate <=> L-3,4-Dihydroxybutan-2-one 4-phosphate + Formate (R07281, EC 4.1.99.12). Catalysed by 3,4-dihydroxy 2-butanone 4-phosphate synthase / GTP cyclohydrolase II: ribB.
Riboflavin <=> FMN. ATP + Riboflavin <=> ADP + FMN (R00549, EC 2.7.1.26). Catalysed by riboflavin kinase / FMN adenylyltransferase: G5B37_09210.
FMN <=> FAD. ATP + FMN <=> Diphosphate + FAD (R00161, EC 2.7.7.2). Catalysed by riboflavin kinase / FMN adenylyltransferase: G5B37_09210.
Thiamin monophosphate <=> Thiamin diphosphate. ATP + Thiamin monophosphate <=> ADP + Thiamin diphosphate (R00617, EC 2.7.4.16). Catalysed by thiamine-monophosphate kinase: thiL (G5B37_08555).
1,4-Dihydroxy-2-naphthoate + all-trans-Polyprenyl diphosphate <=> Demethylmenaquinol. all-trans-Polyprenyl diphosphate + 1,4-Dihydroxy-2-naphthoate <=> Demethylmenaquinol + Diphosphate + CO2 (R10757, EC 2.5.1.74). Catalysed by 1,4-dihydroxy-2-naphthoate polyprenyltransferase: menA (G5B37_15055).
Demethylmenaquinol <=> Menaquinol. Demethylmenaquinol + S-Adenosyl-L-methionine <=> Menaquinol + S-Adenosyl-L-homocysteine (R09736, EC 2.1.1.163). Catalysed by demethylmenaquinone methyltransferase / 2-methoxy-6-polyprenyl-1,4-benzoquinol methylase: ubiE (G5B37_12880).
2-Methoxy-6-all-trans-polyprenyl-1,4-benzoquinol <=> 5-Methoxy-2-methyl-3-(all-trans-polyprenyl)benzene-1,4-diol. S-Adenosyl-L-methionine + 2-Methoxy-6-all-trans-polyprenyl-1,4-benzoquinol <=> S-Adenosyl-L-homocysteine + 5-Methoxy-2-methyl-3-(all-trans-polyprenyl)benzene-1,4-diol (R09737, EC 2.1.1.201). Catalysed by demethylmenaquinone methyltransferase / 2-methoxy-6-polyprenyl-1,4-benzoquinol methylase: ubiE.
(2S,4S)-4-Hydroxy-2,3,4,5-tetrahydrodipicolinate <=> 2,3,4,5-Tetrahydrodipicolinate. 2,3,4,5-Tetrahydrodipicolinate + NAD+ + H2O <=> (2S,4S)-4-Hydroxy-2,3,4,5-tetrahydrodipicolinate + NADH + H+ (R04198, EC 1.17.1.8). Catalysed by 4-hydroxy-tetrahydrodipicolinate reductase: dapB (G5B37_01035).
(2S,4S)-4-Hydroxy-2,3,4,5-tetrahydrodipicolinate <=> 2,3,4,5-Tetrahydrodipicolinate. 2,3,4,5-Tetrahydrodipicolinate + NADP+ + H2O <=> (2S,4S)-4-Hydroxy-2,3,4,5-tetrahydrodipicolinate + NADPH + H+ (R04199, EC 1.17.1.8). Catalysed by 4-hydroxy-tetrahydrodipicolinate reductase: dapB.
meso-2,6-Diaminoheptanedioate <=> L-Lysine. meso-2,6-Diaminoheptanedioate <=> L-Lysine + CO2 (R00451, EC 4.1.1.20). Catalysed by diaminopimelate decarboxylase: lysA (G5B37_04970).
D-Glucuronate <=> L-Gulonate. L-Gulonate + NADP+ <=> D-Glucuronate + NADPH + H+ (R01481, EC 1.1.1.2). Catalysed by alcohol dehydrogenase (NADP+): G5B37_02935.
N-Succinyl-2-L-amino-6-oxoheptanedioate <=> N-Succinyl-LL-2,6-diaminoheptanedioate. N-Succinyl-LL-2,6-diaminoheptanedioate + 2-Oxoglutarate <=> N-Succinyl-2-L-amino-6-oxoheptanedioate + L-Glutamate (R04475, EC 2.6.1.17). Catalysed by acetylornithine/N-succinyldiaminopimelate aminotransferase: G5B37_00040.
2-Hydroxy-6-ketononatrienedioate <=> 2-Hydroxy-2,4-pentadienoate. 2-Hydroxy-6-ketononatrienedioate + H2O <=> 2-Hydroxy-2,4-pentadienoate + Fumarate (R06789, EC 3.7.1.14). Catalysed by 2-hydroxy-6-oxonona-2,4-dienedioate hydrolase: G5B37_12680.
Phenylacetyl-CoA <=> 2-(1,2-Epoxy-1,2-dihydrophenyl)acetyl-CoA. Phenylacetyl-CoA + Oxygen + NADPH + H+ <=> 2-(1,2-Epoxy-1,2-dihydrophenyl)acetyl-CoA + H2O + NADP+ (R09838, EC 1.14.13.149). Catalysed by ring-1,2-phenylacetyl-CoA epoxidase subunit PaaA: paaA (G5B37_11985); ring-1,2-phenylacetyl-CoA epoxidase subunit PaaB: paaB (G5B37_11990); ring-1,2-phenylacetyl-CoA epoxidase subunit PaaC: paaC (G5B37_11995); ring-1,2-phenylacetyl-CoA epoxidase subunit PaaD: paaJ (G5B37_12000); ring-1,2-phenylacetyl-CoA epoxidase subunit PaaE: G5B37_10295, G5B37_11980.
2-Oxepin-2(3H)-ylideneacetyl-CoA <=> 3-Oxo-5,6-dehydrosuberyl-CoA semialdehyde. 2-Oxepin-2(3H)-ylideneacetyl-CoA + H2O <=> 3-Oxo-5,6-dehydrosuberyl-CoA semialdehyde (R09836, EC 3.3.2.12). Catalysed by oxepin-CoA hydrolase / 3-oxo-5,6-dehydrosuberyl-CoA semialdehyde dehydrogenase: paaZ (G5B37_12030).
3-Oxo-5,6-dehydrosuberyl-CoA semialdehyde <=> 3-Oxo-5,6-dehydrosuberyl-CoA. 3-Oxo-5,6-dehydrosuberyl-CoA semialdehyde + NADP+ + H2O <=> 3-Oxo-5,6-dehydrosuberyl-CoA + NADPH + H+ (R09820, EC 1.2.1.91). Catalysed by oxepin-CoA hydrolase / 3-oxo-5,6-dehydrosuberyl-CoA semialdehyde dehydrogenase: paaZ.
(3S)-3-Hydroxyadipyl-CoA <=> 3-Oxoadipyl-CoA. (3S)-3-Hydroxyadipyl-CoA + NAD+ <=> 3-Oxoadipyl-CoA + NADH + H+ (R06941, EC 1.1.1.157). Catalysed by 3-hydroxybutyryl-CoA dehydrogenase: G5B37_14540.
3-Oxoadipyl-CoA <=> Succinyl-CoA. Succinyl-CoA + Acetyl-CoA <=> CoA + 3-Oxoadipyl-CoA (R00829, EC 2.3.1.16). Catalysed by acetyl-CoA acyltransferase: G5B37_14590.
Coproporphyrin III <=> Fe-coproporphyrin III. Fe-coproporphyrin III + 2 H+ <=> Coproporphyrin III + Fe2+ (R11329, EC 4.99.1.9). Catalysed by protoporphyrin/coproporphyrin ferrochelatase: hemH.
L-Tryptophan <=> L-Formylkynurenine. L-Tryptophan + Oxygen <=> L-Formylkynurenine (R00678, EC 1.13.11.11). Catalysed by tryptophan 2,3-dioxygenase: G5B37_11090.
3-Hydroxy-L-kynurenine <=> 3-Hydroxyanthranilate. 3-Hydroxy-L-kynurenine + H2O <=> 3-Hydroxyanthranilate + L-Alanine (R02668, EC 3.7.1.3). Catalysed by kynureninase: kynU (G5B37_13155).
Quinolinate <=> Nicotinate D-ribonucleotide. Nicotinate D-ribonucleotide + Diphosphate + CO2 <=> Quinolinate + 5-Phospho-alpha-D-ribose 1-diphosphate (R03348, EC 2.4.2.19). Catalysed by nicotinate-nucleotide pyrophosphorylase (carboxylating): nadC (G5B37_14875).
Deamino-NAD+ <=> NAD+. ATP + Deamino-NAD+ + Ammonia <=> AMP + Diphosphate + NAD+ (R00189, EC 6.3.1.5). Catalysed by NAD+ synthase: nadE (G5B37_12660).
(S)-3-Hydroxy-3-methylglutaryl-CoA <=> Acetoacetate. (S)-3-Hydroxy-3-methylglutaryl-CoA <=> Acetyl-CoA + Acetoacetate (R01360, EC 4.1.3.4). Catalysed by hydroxymethylglutaryl-CoA lyase: G5B37_04885.
D-Mannose 6-phosphate <=> D-Mannose 1-phosphate (R01818, EC 5.4.2.8). Catalysed by phosphomannomutase: glmM (G5B37_01290).
D-Glyceraldehyde 3-phosphate + Pyruvate <=> 1-Deoxy-D-xylulose 5-phosphate. Pyruvate + D-Glyceraldehyde 3-phosphate <=> 1-Deoxy-D-xylulose 5-phosphate + CO2 (R05636, EC 2.2.1.7). Catalysed by 1-deoxy-D-xylulose-5-phosphate synthase: dxs (G5B37_08990).
N-Acetyl-L-glutamate 5-semialdehyde <=> N-Acetylornithine. N-Acetylornithine + 2-Oxoglutarate <=> N-Acetyl-L-glutamate 5-semialdehyde + L-Glutamate (R02283, EC 2.6.1.11). Catalysed by acetylornithine/N-succinyldiaminopimelate aminotransferase: G5B37_00040.
Indoleglycerol phosphate <=> Indole. Indoleglycerol phosphate <=> Indole + D-Glyceraldehyde 3-phosphate (R02340, EC 4.2.1.20). Catalysed by tryptophan synthase beta chain: trpB.
3-Methyl-2-oxobutanoic acid <=> 2-Dehydropantoate. 5,10-Methylenetetrahydrofolate + 3-Methyl-2-oxobutanoic acid + H2O <=> Tetrahydrofolate + 2-Dehydropantoate (R01226, EC 2.1.2.11). Catalysed by 3-methyl-2-oxobutanoate hydroxymethyltransferase: panB (G5B37_01070).
2-Dehydro-3-deoxy-D-arabino-heptonate 7-phosphate <=> 3-Dehydroquinate. 2-Dehydro-3-deoxy-D-arabino-heptonate 7-phosphate <=> 3-Dehydroquinate + Orthophosphate (R03083, EC 4.2.3.4). Catalysed by 3-dehydroquinate synthase: aroB (G5B37_01780).
3-Dehydroquinate <=> 3-Dehydroshikimate. 3-Dehydroquinate <=> 3-Dehydroshikimate + H2O (R03084, EC 4.2.1.10). Catalysed by 3-dehydroquinate dehydratase II: aroQ (G5B37_02900).
5-O-(1-Carboxyvinyl)-3-phosphoshikimate <=> Chorismate. 5-O-(1-Carboxyvinyl)-3-phosphoshikimate <=> Chorismate + Orthophosphate (R01714, EC 4.2.3.5). Catalysed by chorismate synthase: aroC (G5B37_01970).
Acetate <=> Acetyl-CoA. ATP + Acetate + CoA <=> AMP + Diphosphate + Acetyl-CoA (R00235, EC 6.2.1.1). Catalysed by acetyl-CoA synthetase: acs (G5B37_09505).
2-Aminomuconate semialdehyde <=> 2-Aminomuconate. 2-Aminomuconate semialdehyde + NAD+ + H2O <=> 2-Aminomuconate + H+ + NADH (R03889, EC 1.2.1.32). Catalysed by aminomuconate-semialdehyde/2-hydroxymuconate-6-semialdehyde dehydrogenase: G5B37_13135.
5,10-Methylenetetrahydrofolate <=> 5-Methyltetrahydrofolate. 5-Methyltetrahydrofolate + NAD+ <=> 5,10-Methylenetetrahydrofolate + NADH + H+ (R07168, EC 1.5.1.54). Catalysed by methylenetetrahydrofolate reductase (NADH): metF (G5B37_06635).
2-Oxo-3-hydroxy-4-phosphobutanoate <=> O-Phospho-4-hydroxy-L-threonine. O-Phospho-4-hydroxy-L-threonine + 2-Oxoglutarate <=> 2-Oxo-3-hydroxy-4-phosphobutanoate + L-Glutamate (R05085, EC 2.6.1.52). Catalysed by phosphoserine aminotransferase: serC.
Pyridoxine phosphate <=> Pyridoxal phosphate. Pyridoxine phosphate + Oxygen <=> Hydrogen peroxide + Pyridoxal phosphate (R00278, EC 1.4.3.5). Catalysed by pyridoxamine 5'-phosphate oxidase: pdxH (G5B37_02765).
IMP <=> Inosine. IMP + H2O <=> Inosine + Orthophosphate (R01126, EC 3.1.3.5). Catalysed by 5'/3'-nucleotidase: surE (G5B37_07375).
AMP <=> Adenosine. AMP + H2O <=> Adenosine + Orthophosphate (R00183, EC 3.1.3.5). Catalysed by 5'/3'-nucleotidase: surE.
Thiamin monophosphate <=> Thiamine. Thiamin monophosphate + H2O <=> Thiamine + Orthophosphate (R02135, EC 3.1.3.1, 3.1.3.100). Catalysed by alkaline phosphatase: G5B37_12430; ribosome biogenesis GTPase / thiamine phosphate phosphatase: rsgA (G5B37_12570).
2-trans,6-trans-Farnesal <=> Farnesoic acid. 2-trans,6-trans-Farnesal + NAD+ + H2O <=> Farnesoic acid + NADH + H+ (R08146, EC 1.2.1.3). Catalysed by aldehyde dehydrogenase (NAD+): G5B37_14860.
L-Glutamine <=> Carbamoyl phosphate. 2 ATP + L-Glutamine + HCO3- + H2O <=> 2 ADP + Orthophosphate + L-Glutamate + Carbamoyl phosphate (R00575, EC 6.3.5.5). Catalysed by carbamoyl-phosphate synthase large subunit: carB (G5B37_14755); carbamoyl-phosphate synthase small subunit: carA (G5B37_06390).
N-Carbamoyl-L-aspartate <=> (S)-Dihydroorotate. (S)-Dihydroorotate + H2O <=> N-Carbamoyl-L-aspartate (R01993, EC 3.5.2.3). Catalysed by dihydroorotase: G5B37_03155.
Orotidine 5'-phosphate <=> UMP. Orotidine 5'-phosphate <=> UMP + CO2 (R00965, EC 4.1.1.23). Catalysed by orotidine-5'-phosphate decarboxylase: pyrF (G5B37_13515).
L-Histidine <=> Urocanate. L-Histidine <=> Urocanate + Ammonia (R01168, EC 4.3.1.3). Catalysed by histidine ammonia-lyase: G5B37_11200.
4-Imidazolone-5-propanoate <=> N-Formimino-L-glutamate. 4-Imidazolone-5-propanoate + H2O <=> N-Formimino-L-glutamate (R02288, EC 3.5.2.7). Catalysed by imidazolonepropionase: G5B37_04370.
dUTP <=> dUMP. dUTP + H2O <=> dUMP + Diphosphate (R02100, EC 3.6.1.23). Catalysed by dUTP diphosphatase: dut (G5B37_10360).
(2R)-3-Sulfolactate <=> 3-Sulfopyruvate. (2R)-3-Sulfolactate + NAD+ <=> 3-Sulfopyruvate + NADH + H+ (R07136, EC 1.1.1.37). Catalysed by malate dehydrogenase: mdh.
L-Tyrosine <=> 3-(4-Hydroxyphenyl)pyruvate. L-Tyrosine + 2-Oxoglutarate <=> 3-(4-Hydroxyphenyl)pyruvate + L-Glutamate (R00734, EC 2.6.1.9). Catalysed by histidinol-phosphate aminotransferase: hisC.
3-(4-Hydroxyphenyl)pyruvate <=> Homogentisate. 3-(4-Hydroxyphenyl)pyruvate + Oxygen <=> Homogentisate + CO2 (R02521, EC 1.13.11.27). Catalysed by 4-hydroxyphenylpyruvate dioxygenase: hppD (G5B37_11080).
4-Fumarylacetoacetate <=> Acetoacetate + Fumarate. Acetoacetate + Fumarate <=> 4-Fumarylacetoacetate + H2O (R01364, EC 3.7.1.2). Catalysed by fumarylacetoacetase: fahA (G5B37_04150).
3-Aminopropanal <=> beta-Alanine. 3-Aminopropanal + NAD+ + H2O <=> beta-Alanine + NADH + H+ (R00904, EC 1.2.1.3). Catalysed by aldehyde dehydrogenase (NAD+): G5B37_14860.
8-Amino-7-(carboxyamino)nonanoate <=> Dethiobiotin. 8-Amino-7-(carboxyamino)nonanoate + ATP <=> Dethiobiotin + ADP + Orthophosphate (R12934, EC 6.3.3.3). Catalysed by dethiobiotin synthetase: bioD.
N4-Acetylaminobutanal <=> 4-Acetamidobutanoate. N4-Acetylaminobutanal + NAD+ + H2O <=> 4-Acetamidobutanoate + NADH + H+ (R05050, EC 1.2.1.3). Catalysed by aldehyde dehydrogenase (NAD+): G5B37_14860.
(S)-Malate <=> Pyruvate + CO2. (S)-Malate + NADP+ <=> Pyruvate + CO2 + NADPH + H+ (R00216, EC 1.1.1.40). Catalysed by malate dehydrogenase (oxaloacetate-decarboxylating)(NADP+): G5B37_11390.
Sulfate <=> Adenylyl sulfate. ATP + Sulfate <=> Diphosphate + Adenylyl sulfate (R00529, EC 2.7.7.4). Catalysed by sulfate adenylyltransferase subunit 2: cysD (G5B37_01340).
Adenylyl sulfate <=> 3'-Phosphoadenylyl sulfate. ATP + Adenylyl sulfate <=> ADP + 3'-Phosphoadenylyl sulfate (R00509, EC 2.7.1.25). Catalysed by adenylylsulfate kinase: cysC (G5B37_01335).
2,5-Dioxopentanoate <=> 2-Oxoglutarate. 2,5-Dioxopentanoate + NADP+ + H2O <=> 2-Oxoglutarate + NADPH + H+ (R00264, EC 1.2.1.3). Catalysed by aldehyde dehydrogenase (NAD+): G5B37_14860.
L-Ornithine <=> L-Glutamate 5-semialdehyde. L-Ornithine + 2-Oxoglutarate <=> L-Glutamate 5-semialdehyde + L-Glutamate (R00667, EC 2.6.1.13). Catalysed by ornithine--oxo-acid transaminase: rocD (G5B37_01730).
GMP <=> Guanosine. GMP + H2O <=> Guanosine + Orthophosphate (R01227, EC 3.1.3.5). Catalysed by 5'/3'-nucleotidase: surE.
1,6-Anhydro-N-acetyl-beta-muramate <=> N-Acetylmuramic acid 6-phosphate. ATP + 1,6-Anhydro-N-acetyl-beta-muramate + H2O <=> ADP + N-Acetylmuramic acid 6-phosphate (R12755, EC 2.7.1.170). Catalysed by anhydro-N-acetylmuramic acid kinase: G5B37_12310.
Phenylpyruvate <=> L-Phenylalanine. L-Phenylalanine + 2-Oxoglutarate <=> Phenylpyruvate + L-Glutamate (R00694, EC 2.6.1.9). Catalysed by histidinol-phosphate aminotransferase: hisC.
Succinate semialdehyde <=> Succinate. Succinate semialdehyde + NAD+ + H2O <=> Succinate + NADH + H+ (R00713, EC 1.2.1.16). Catalysed by succinate-semialdehyde dehydrogenase / glutarate-semialdehyde dehydrogenase: G5B37_02395.
Succinate semialdehyde <=> Succinate. Succinate semialdehyde + NADP+ + H2O <=> Succinate + NADPH + H+ (R00714, EC 1.2.1.16, 1.2.1.79). Catalysed by succinate-semialdehyde dehydrogenase / glutarate-semialdehyde dehydrogenase: G5B37_02395.

This pathway is Metabolic pathways - Rasiella rasia.
KEGG pathway mgel01100
